Phenylalanine metabolism in an organism or community that the file does not name
Subsystem of 1334_or_mb1_mdr_rdr_dp_mb2_lib_bz_fix (JorgeAEP/JorgeEspejel_MasterThesis), a genome-scale metabolic model of an organism or community that the file does not name. It holds 4 reactions and 7 genes.
The model file names no subsystems; reactions are grouped by the subsystem or pathway that their identifiers have in BiGG, VMH, KEGG or MetaCyc, so a group may be only a fragment of its pathway.

1. Phenylacetyl-CoA oxygenase/reductase
   Hydrogen + O2 + Phenylacetyl-CoA → 1,2-Dihydroxy-1,2-dihydrophenylacetyl-CoA  (cytosol)
   Genes: BIPGIN_02591 and BIPGIN_02592 and BIPGIN_02593 and BIPGIN_02594 and BIPGIN_02595

2. D Amino acid dehydrogenase  phe D
   FAD + H2O + D-phenylalanine → FADH2 + Ammonium + Phenylpyruvate  (cytosol)
   Genes: BIPGIN_00196

3. L-Phenylalanine carboxy-lyase, EC 4.1.1.28, 4.1.1.53
   H+ + L-Phenylalanine → CO2 + Phenethylamine  (cytosol)

4. Phenethylamine oxidase, EC 1.4.3.21, 1.4.3.22, 1.4.3.4, 1.4.3.6
   H2O + O2 + Phenethylamine → Hydrogen peroxide + Ammonium + Phenylacetaldehyde  (cytosol)
   Genes: BIPGIN_01485

Genes: BIPGIN_01485, BIPGIN_02591, BIPGIN_02592, BIPGIN_02593, BIPGIN_02594, BIPGIN_02595, BIPGIN_00196